Lactobacillus sakei subsp. sakei 23K (Tjmoutinho/Lactobacillus): Propanoate metabolism
Organism: Latilactobacillus sakei subsp. sakei 23K
9 reactions and 11 genes.
The model file names no subsystems; reactions are grouped by the subsystem or pathway that their identifiers have in BiGG, VMH, KEGG or MetaCyc, so a group may be only a fragment of its pathway.

1. Malonyl-CoA:pyruvate carboxytransferase (rxn00258_c), EC 2.1.3.1
   Pyruvate + Malonyl-CoA <=> Acetyl-CoA + Oxaloacetate  (cytosol)
   Genes: 314315_._12_._peg_._922

2. (S)-2-Methyl-3-oxopropanoyl-CoA:pyruvate carboxyltransferase (rxn00678_c), EC 2.1.3.1
   Pyruvate + D-methylmalonyl-CoA <=> Oxaloacetate + Propionyl-CoA  (cytosol)
   Genes: 314315_._12_._peg_._922

3. propanoyl-CoA:formate C-propanoyltransferase (rxn04794_c), EC 2.3.1.-, 2.3.1.54
   CoA + 2-Oxobutyrate <=> Formate + Propionyl-CoA  (cytosol)
   Genes: 314315_._12_._peg_._944

4. propanoyl-CoA:phosphate propanoyltransferase (rxn00670_c), EC 2.3.1.-, 2.3.1.222, 2.3.1.8
   Phosphate + Propionyl-CoA <=> CoA + Propionyl phosphate  (cytosol)
   Genes: 314315_._12_._peg_._1308

5. ATP:propanoate phosphotransferase (rxn00985_c), EC 2.7.2.1, 2.7.2.15
   ATP + Propionate <=> ADP + Propionyl phosphate  (cytosol)
   Genes: 314315_._12_._peg_._1264 or 314315_._12_._peg_._1634 or 314315_._12_._peg_._189

6. glycerone-phosphate phosphate-lyase (methylglyoxal-forming) (rxn00748_c), EC 4.2.3.3
   Glycerone-phosphate => Phosphate + 2-Oxopropanal  (cytosol)
   Genes: 314315_._12_._peg_._1126

7. (S)-Methylmalonyl-CoA hydrolase (rxn01995_c), EC 3.1.2.17
   H2O + D-methylmalonyl-CoA <=> CoA + H+ + Methylmalonate  (cytosol)
   Genes: 314315_._12_._peg_._622

8. Propane-1,3-diol:NAD+ 1-oxidoreductase (rxn01710_c), EC 1.1.1.1, 1.1.1.202
   NADH + H+ + Propanal <=> NAD + Optal  (cytosol)
   Genes: 314315_._12_._peg_._117

9. 2-Hydroxybutyrate:NAD+ oxidoreductase (rxn00741_c), EC 1.1.1.27
   NAD + 2-Hydroxybutyrate <=> NADH + H+ + 2-Oxobutyrate  (cytosol)
   Genes: 314315_._12_._peg_._1573 or 314315_._12_._peg_._436